One subsystem of prepared_model (Unsaif/metabolic_modelling_advancements), a genome-scale metabolic model of Pseudomonas putida KT2440: 1 reaction.
The model file names no subsystems; reactions are grouped by the subsystem or pathway that their identifiers have in BiGG, VMH, KEGG or MetaCyc, so a group may be only a fragment of its pathway.

Boundary reactions, extracellular space, leaves the system: Arsenite.

Subsystem: arsenic detoxification (mammals)